One subsystem of SRR9275185.asm1 (Gibbons-Lab/2021_microbiome_course_data), a genome-scale metabolic model of an organism or community that the file does not name: 3 reactions and 3 genes.
The model file names no subsystems; reactions are grouped by the subsystem or pathway that their identifiers have in BiGG, VMH, KEGG or MetaCyc, so a group may be only a fragment of its pathway.

reaction | equation | compartment | EC | gene rule | PMID
E N-acetyl-L,L-diaminopimelate aminotransferase | L-Glutamate + N-Acetyl-L-2-amino-6-oxopimelate ⇌ 2-Oxoglutarate + N6-Acetyl-LL-2,6-diaminoheptanedioate | cytosol | 2.6.1.- | k141_39_103 | -
N-acetyl-L,L-diaminopimelate deacetylase | H2O + N6-Acetyl-LL-2,6-diaminoheptanedioate ⇌ LL-2,6-Diaminoheptanedioate + Acetate | cytosol | 3.5.1.47 | k141_1_15 | -
Dihydrodipicolinate reductase (NADH) reversible | 2,3-Dihydrodipicolinate + H+ + NADH → NAD+ + 2,3,4,5-Tetrahydrodipicolinate | cytosol | 1.3.1.26 | k141_37_16 | -

Genes: k141_39_103, k141_1_15, k141_37_16

Subsystem: Lysine biosynthesis